One subsystem of 33010.11 (emmamglass/PATHGENN), a genome-scale metabolic model of Cutibacterium avidum: 8 reactions and 11 genes.
The model file names no subsystems; reactions are grouped by the subsystem or pathway that their identifiers have in BiGG, VMH, KEGG or MetaCyc, so a group may be only a fragment of its pathway.
Gene identifiers with a prefix, such as pra:PALO_06630, appear to be sequence matches in KEGG and can belong to other species.

1. Hydroxyethylthiazole Kinase, EC 2.7.1.50
   4-Methyl-5--2-hydroxyethyl-thiazole + ATP ⇌ ADP + H+ + 4-Methyl-5--2-phosphoethyl-thiazole  (cytosol)
   Genes: pra:PALO_06630 or pra:PALO_10060

2. Tmp-Ppase, EC 2.5.1.3
   4-Methyl-5--2-phosphoethyl-thiazole + 4-Amino-2-methyl-5-diphosphomethylpyrimidine + H+ ⇌ PPi + Thiamine phosphate  (cytosol)
   Genes: mett:CIT01_02140 or pak:HMPREF0675_3944 or pra:PALO_10055

3. Rxnqt-4191.D, EC 3.1.3.-, 3.1.3.100, 3.1.3.2
   Thiamine phosphate + H2O → Thiamin + Phosphate + H+  (cytosol)
   Genes: llm:llmg_1854 or pra:PALO_04600 or psuu:Psuf_007680

4. Thiamin Diphosphate Phosphohydrolase, EC 3.6.1.15
   H2O + TPP ⇌ Phosphate + H+ + Thiamine phosphate  (cytosol)
   Genes: pra:PALO_04600 or psuu:Psuf_007680

5. ATP:thiamin-phosphate phosphotransferase, EC 2.7.4.16
   ATP + Thiamine phosphate → ADP + TPP  (cytosol)
   Genes: pra:PALO_04280

6. 1-Deoxy-D-Xylulose-5-Phosphate Synthase, EC 2.2.1.7
   Pyruvate + H+ + Glyceraldehyde3-phosphate → 1-deoxy-D-xylulose5-phosphate + CO2  (cytosol)
   Genes: pra:PALO_05675

7. Hydroxymethylpyrimidine Kinase (Phosphorylating), EC 2.7.1.49
   Toxopyrimidine + ATP ⇌ ADP + H+ + 4-Amino-5-phosphomethyl-2-methylpyrimidine  (cytosol)
   Genes: pra:PALO_10070

8. Hydroxymethylpyrimidine Phosphokinase, EC 2.7.4.7
   4-Amino-5-phosphomethyl-2-methylpyrimidine + ATP ⇌ ADP + 4-Amino-2-methyl-5-diphosphomethylpyrimidine  (cytosol)
   Genes: pra:PALO_10070

Subsystem: Thiamine metabolism